One subsystem of 2015_04_27_model (marichards/methanococcus), a genome-scale metabolic model of an organism or community that the file does not name: 36 reactions and 29 genes.
The model file names no subsystems; reactions are grouped by the subsystem or pathway that their identifiers have in BiGG, VMH, KEGG or MetaCyc, so a group may be only a fragment of its pathway.

1. precorrin-6Y:NADP+ oxidoreductase, EC 1.3.1.54
   NADP + Precorrin_6B <=> H + Precorrin_6A + NADPH  (cytosol)
   Genes: mmp0599
   KEGG R05150

2. S-Adenosyl-L-methionine:uroporphyrin-III C-methyltransferase, EC 4.99.1.4
   2 H + Siroheme <=> Sirohydrochlorin + Fe2  (cytosol)
   Genes: mmp0089
   KEGG R02864

3. sirohydrochlorin cobalt-lyase, EC 4.99.1.3
   Sirohydrochlorin + Co2 + H2 <=> Cobalt-precorrin_2  (cytosol)
   Genes: mmp0164
   KEGG R05807

4. S-Adenosyl-L-methionine:uroporphyrin-III C-methyltransferase, EC 1.3.1.76, 2.1.1.107
   NAD + Precorrin_2 <=> H + NADH + Sirohydrochlorin  (cytosol)
   Genes: mmp0966 or mmp0089
   KEGG R03947

5. Nicotinate-nucleotide:dimethylbenzimidazole, EC 2.4.2.21
   Dimethylbenzimidazole + Nicotinate_ribonucleotide <=> H + Niacin + alpha-Ribazole_5'-phosphate  (cytosol)
   Genes: mmp0338
   KEGG R04148

6. alpha-ribazole 5-phosphate phosphatase, EC 3.1.3.73
   H2O + alpha-Ribazole_5'-phosphate => H + Phosphate + alpha-Ribazole  (cytosol)
   KEGG R04594

7. Adenosylcobalamin 5'-phosphate synthase, EC 2.7.8.26
   Adenosylcobinamide-GDP + alpha-Ribazole => GMP + Calomide  (cytosol)
   Genes: mmp0938
   KEGG R05223

8. 5-Aminolevulinate hydro-lyase(adding 5-aminolevulinate and, EC 4.2.1.24
   2 5-Aminolevulinate => H + 2 H2O + Porphobilinogen  (cytosol)
   Genes: mmp1258
   KEGG R00036

9. Porphobilinogen ammonia-lyase (polymerizing), EC 2.5.1.61, 4.3.1.8
   H2O + 4 Porphobilinogen => 4 NH3 + Hydroxymethylbilane  (cytosol)
   Genes: mmp0872
   KEGG R00084

10. Hydroxymethylbilane hydro-lyase(cyclizing), EC 4.2.1.75
   Hydroxymethylbilane <=> H2O + UroporphyrinogenIII  (cytosol)
   Genes: mmp0394
   KEGG R03165

11. S-Adenosyl-L-methionine:uroporphyrin-III C-methyltransferase, EC 2.1.1.107
   2 S-Adenosyl-L-methionine + UroporphyrinogenIII <=> 2 H + 2 S-Adenosyl-homocysteine + Precorrin_2  (cytosol)
   Genes: mmp0966
   KEGG R03194

12. S-Adenosyl-L-methionine:precorrin-4 C20-methyltransferase, EC 2.1.1.130
   H + Precorrin_2 + S-Adenosyl-L-methionine <=> S-Adenosyl-homocysteine + Precorrin_3A  (cytosol)
   Genes: mmp0319
   KEGG R03948

13. rxn07589, EC 2.1.1.196
   S-Adenosyl-L-methionine + Cobalt-precorrin_7 <=> CO2 + S-Adenosyl-homocysteine + Cobalt-precorrin_8  (cytosol)
   Genes: mmp1221
   KEGG R07775

14. precorrin-8X methylmutase, EC 5.4.1.2
   Cobalt-precorrin_8 <=> Cobyrinate  (cytosol)
   Genes: mmp0330
   KEGG R05814

15. rxn06979, EC 6.3.1.-
   2 H2O + 2 ATP + 2 L-Glutamine + Cobyrinate <=> 2 H + 2 Phosphate + 2 ADP + 2 L-Glutamate + CobIIyrinate_diamide  (cytosol)
   Genes: mmp1478 or mmp1477 or mmp0028
   KEGG R05815

16. cob(II)yrinic acid-a,c-diamide:FMN oxidoreductase, EC 1.16.8.1
   2 CobIIyrinate_diamide + FMNH2 => 2 H + FMN + 2 CobIyrinate_diamide  (cytosol)
   Genes: mmp0115
   KEGG R05218

17. L-Glutamate:tRNA(Glu) ligase (AMP-forming), EC 6.1.1.17, 6.1.1.24
   H + ATP + L-Glutamate + tRNA-Glu => PPi + AMP + L-Glutamyl-tRNA-Glu  (cytosol)
   Genes: mmp1011
   KEGG R05578

18. L-glutamate-semialdehyde: NADP+, EC 1.2.1.70
   H + NADPH + L-Glutamyl-tRNA-Glu <=> NADP + L-Glutamate1-semialdehyde + tRNA-Glu  (cytosol)
   Genes: mmp0088
   KEGG R04109

19. (S)-4-Amino-5-oxopentanoate 4,5-aminomutase, EC 5.4.3.8
   5-Aminolevulinate <=> L-Glutamate1-semialdehyde  (cytosol)
   Genes: mmp0224
   KEGG R02272

20. rxn07587, EC 2.1.1.195
   Cobalt-precorrin_5B + S-Adenosyl-L-methionine <=> H + S-Adenosyl-homocysteine + Cobalt-precorrin_6  (cytosol)
   Genes: mmp1203
   KEGG R07773

21. precorrin-6A reductase, EC 1.3.1.54
   H + NADPH + Cobalt-precorrin_6 <=> NADP + Cobalt-precorrin_6B  (cytosol)
   Genes: mmp0599
   KEGG R05812

22. rxn07588, EC 2.1.1.-, 2.1.1.132
   S-Adenosyl-L-methionine + Cobalt-precorrin_6B <=> H + S-Adenosyl-homocysteine + Cobalt-precorrin_7  (cytosol)
   Genes: mmp1227
   KEGG R07774

23. S-Adenosyl-L-methionine:1-precorrin-6Y C5,15-methyltransferase, EC 2.1.1.132
   Precorrin_6B + 2 S-Adenosyl-L-methionine <=> 2 H + CO2 + 2 S-Adenosyl-homocysteine + Precorrin_8  (cytosol)
   Genes: mmp1227 or mmp1221
   KEGG R05149

24. Precorrin 8X 11,12-methylmutase, EC 5.4.1.2
   H + Precorrin_8 <=> Hydrogenobyrinate  (cytosol)
   Genes: mmp0330
   KEGG R05177

25. S-adenosyl-L-methionine:precorrin-4 C11 methyltransferase, EC 2.1.1.133
   S-Adenosyl-L-methionine + Precorrin_4 <=> H + S-Adenosyl-homocysteine + Precorrin_5  (cytosol)
   Genes: mmp1662
   KEGG R05181

26. cobalt-precorrin-4 methyltransferase, EC 2.1.1.133
   S-Adenosyl-L-methionine + Cobalt-precorrin_4 <=> Cobalt-precorrin_5 + S-Adenosyl-homocysteine  (cytosol)
   Genes: mmp1662
   KEGG R05810

27. rxn07586, EC 3.7.1.12
   H2O + Cobalt-precorrin_5 <=> H + Cobalt-precorrin_5B + Acetaldehyde  (cytosol)
   Genes: mmp1591
   KEGG R07772

28. S-Adenosyl-L-methionine:precorrin-3B C17-methyltransferase, EC 2.1.1.131
   S-Adenosyl-L-methionine + Precorrin_3B <=> 2 H + S-Adenosyl-homocysteine + Precorrin_4  (cytosol)
   Genes: mmp0953
   KEGG R05180

29. precorrin-3B C17-methyltransferase, EC 2.1.1.131
   S-Adenosyl-L-methionine + Cobalt-precorrin_3 <=> H + S-Adenosyl-homocysteine + Cobalt-precorrin_4  (cytosol)
   Genes: mmp0953
   KEGG R05809

30. Uroporphyrinogen-III carboxy-lyase, EC 4.1.1.37
   4 H + UroporphyrinogenIII => 4 CO2 + CoproporphyrinogenIII  (cytosol)
   Genes: mmp0830 and mmp1150
   KEGG R03197

31. L-threonine-O-3-phosphate carboxy-lyase, EC 4.1.1.81
   H + L-Threonine_phosphate => CO2 + R-1-Aminopropan-2-yl_phosphate  (cytosol)
   Genes: mmp0231
   KEGG R06530

32. ATP:cobinamide Cobeta-adenosyltransferase, EC 2.5.1.17
   ATP + H2 + Cobinamide => 2 H + Triphosphate + Adenosyl_cobinamide  (cytosol)
   KEGG R07268

33. Adenosyl cobinamide kinase, EC 2.7.1.156
   ATP + Adenosyl_cobinamide => H + ADP + Adenosyl_cobinamide_phosphate  (cytosol)
   KEGG R05221

34. Adenosyl cobinamide phosphate guanyltransferase, EC 2.7.7.62
   H + GTP + Adenosyl_cobinamide_phosphate => PPi + Adenosylcobinamide-GDP  (cytosol)
   KEGG R05222

35. adenosylcobyric acid:(R)-1-aminopropan-2-ol ligase (ADP-forming), EC 6.3.1.10
   H + Phosphate + ADP + Adenosyl_cobinamide => ATP + Adenosylcobyric_acid + 1-Aminopropan-2-ol  (cytosol)
   Genes: mmp0951
   KEGG R07302

36. adenosylcobyric acid synthase (glutamine-hydrolysing), EC 6.3.5.10
   4 H2O + 4 ATP + 4 L-Glutamine + Adenosyl_cobyrinate_diamide => 4 H + 4 Phosphate + 4 ADP + 4 L-Glutamate + Adenosylcobyric_acid  (cytosol)
   Genes: mmp1215
   KEGG R05225

Genes: mmp0599, mmp1591, mmp0089, mmp0319, mmp1221, mmp0338, mmp0330, mmp0164, mmp1203, mmp1258, mmp1227, mmp1662, mmp0966, mmp0224, mmp0231, mmp1478, mmp1477, mmp0028, mmp0872, mmp0088, mmp1011, mmp0953, mmp0394, mmp0830, mmp1150, mmp0951, mmp0115, mmp1215, mmp0938

Subsystem: Porphyrin and chlorophyll metabolism